Fatty Acid Degradation in Massilibacterium senegalense mt8
Subsystem of EMBL GEMs Massilibacterium senegalense mt8, a genome-scale metabolic model of Massilibacterium senegalense mt8. It holds 3 reactions and 7 genes.
The model file names no subsystems; reactions are grouped by the subsystem or pathway that their identifiers have in BiGG, VMH, KEGG or MetaCyc, so a group may be only a fragment of its pathway.

reaction | equation | compartment | EC | gene rule | PMID
ACOAD1: Acyl-CoA dehydrogenase (butanoyl-CoA) | Crotonoyl-CoA + H+ + Nicotinamide adenine dinucleotide - reduced => Butanoyl-CoA + Nicotinamide adenine dinucleotide | cytosol | 1.3.99.2 | WP_062198984.1 or WP_062199581.1 or WP_062200161.1 or WP_062200164.1 | -
ACOAD2: Acyl-CoA dehydrogenase (hexanoyl-CoA) | H+ + Trans-Hex-2-enoyl-CoA + Nicotinamide adenine dinucleotide - reduced => Hexanoyl-CoA (n-C6:0CoA) + Nicotinamide adenine dinucleotide | cytosol | 1.3.1.44 | WP_062200161.1 or WP_062200164.1 | -
FACOAL140: Fatty acid  CoA ligase  tetradecanoate | ATP + Coenzyme A + Tetradecanoate (n-C14:0) => AMP + Diphosphate + Tetradecanoyl-CoA (n-C14:0CoA) | cytosol | - | WP_062198983.1 or WP_062199075.1 or WP_082418939.1 | -

Genes: WP_062198984.1, WP_062199581.1, WP_062200161.1, WP_062200164.1, WP_062198983.1, WP_062199075.1, WP_082418939.1